Ubiquinone and other terpenoid-quinone biosynthesis in Prevotella fusca JCM 17724
Subsystem of KBase model GCF_001262015.1, a genome-scale metabolic model of Prevotella fusca JCM 17724. It holds 14 reactions and 9 genes.
The model file names no subsystems; reactions are grouped by the subsystem or pathway that their identifiers have in BiGG, VMH, KEGG or MetaCyc, so a group may be only a fragment of its pathway.

1. L-Tyrosine:2-oxoglutarate aminotransferase (rxn00527_c0), EC 2.6.1.1, 2.6.1.5, 2.6.1.57
   2-Oxoglutarate + L-Tyrosine ⇌ L-Glutamate + p-hydroxyphenylpyruvate  (cytosol)
   Genes: (ADJ77_RS09170 and ADJ77_RS04305 and ADJ77_RS03710) or ADJ77_RS03710 or ADJ77_RS09155
   KEGG R00734

2. Chorismate hydroxymutase (rxn01258_c0), EC 5.4.4.2, 5.4.99.6
   Chorismate ⇌ Isochorismate  (cytosol)
   Genes: ADJ77_RS01190 or ADJ77_RS01190
   KEGG R01717

3. 2-succinyl-5-enolpyruvyl-6-hydroxy-3-cyclohexene-1-carboxylate synthase (rxn11702_c0), EC 2.2.1.9
   2-Oxoglutarate + H+ + Isochorismate → CO2 + 2-Succinyl-5-enolpyruvyl-6-hydroxy-3-cyclohexene-1-carboxylate  (cytosol)
   Genes: ADJ77_RS01185
   KEGG R08165

4. 2-succinyl-6-hydroxy-2,4-cyclohexadiene-1-carboxylate synthase (rxn11703_c0), EC 4.2.99.20
   2-Succinyl-5-enolpyruvyl-6-hydroxy-3-cyclohexene-1-carboxylate → Pyruvate + SHCHC  (cytosol)
   KEGG R08166

5. (1R,6R)-6-hydroxy-2-succinylcyclohexa-2,4-diene-1-carboxylate hydrolyase (2-succinylbenzoate-forming) (rxn02832_c0), EC 4.2.1.113
   SHCHC → H2O + Succinylbenzoate  (cytosol)
   Genes: ADJ77_RS01170
   KEGG R04031

6. O-Succinylbenzoate:CoA ligase (AMP-forming) (rxn02831_c0), EC 6.2.1.26
   ATP + CoA + Succinylbenzoate → PPi + AMP + H+ + Succinylbenzoyl-CoA  (cytosol)
   Genes: ADJ77_RS01165
   KEGG R04030

7. O-Succinylbenzoyl-CoA 1,4-dihydroxy-2-naphthoate-lyase (rxn02898_c0), EC 4.1.3.36
   Succinylbenzoyl-CoA → CoA + 1-4-Dihydroxy-2-naphthoate  (cytosol)
   Genes: ADJ77_RS01180
   KEGG R04150

8. 4-(2-carboxyphenyl)-4-oxobutanoyl-CoA dehydratase (cyclizing) (rxn05024_c0), EC 4.1.3.36
   H+ + Succinylbenzoyl-CoA → H2O + 1,4-Dihydroxy-2-naphthoyl-CoA  (cytosol)
   Genes: ADJ77_RS01180
   KEGG R07263

9. rxn03397_c0, EC 2.1.1.201
   S-Adenosyl-L-methionine + 2-Octaprenyl-6-methoxy-1,4-benzoquinone → S-Adenosyl-homocysteine + H+ + 2-Octaprenyl-3-methyl-6-methoxy-1,4-benzoquinone  (cytosol)
   KEGG R04990

10. 2-Octaprenyl-3-methyl-6-methoxy-1,4-benzoquinone ,NADPH2:oxygen oxidoreductase (rxn04139_c0), EC 1.14.13.-
   NADPH + O2 + H+ + 2-Octaprenyl-3-methyl-6-methoxy-1,4-benzoquinone → H2O + NADP + 2-Octaprenyl-3-methyl-5-hydroxy-6-methoxy-1,4-benzoquinone  (cytosol)
   KEGG R06146

11. 3-demethylubiquinone-9 3-o-methyltransferase (rxn11946_c0), EC 2.1.1.64
   S-Adenosyl-L-methionine + 2-Octaprenyl-3-methyl-5-hydroxy-6-methoxy-1,4-benzoquinone → S-Adenosyl-homocysteine + H+ + Ubiquinone-8  (cytosol)
   KEGG R05614

12. all-trans-octaprenyl-diphosphate:4-hydroxybenzoate 3-octaprenyltransferase (rxn03893_c0), EC 2.5.1.-, 2.5.1.39
   4-Hydroxybenzoate + Farnesylfarnesylgeraniol → PPi + H+ + 3-Octaprenyl-4-hydroxybenzoate  (cytosol)
   KEGG R05615

13. 3-octaprenyl-4-hydroxybenzoate carboxy-lyase (rxn03393_c0), EC 4.1.1.-
   H+ + 3-Octaprenyl-4-hydroxybenzoate → CO2 + 2-Octaprenylphenol  (cytosol)
   KEGG R04986

14. S-adenosyl-L-methionine:3-(all-trans-octaprenyl)benzene-1,2-diol 2-O-methyltransferase (rxn03395_c0), EC 2.1.1.222
   S-Adenosyl-L-methionine + 2-Octaprenyl-6-hydroxyphenol → S-Adenosyl-homocysteine + H+ + 2-Octaprenyl-6-methoxyphenol  (cytosol)
   KEGG R04988